Exchange and demand reactions in an organism or community that the file does not name
Subsystem of filtered-Reactions.tbl (DriesClose/Validation-PaRMMoSaHN), a genome-scale metabolic model of an organism or community that the file does not name. It holds 180 reactions.

Boundary reactions, extracellular space, leaves the system: TRHL; Phosphate; L-Glutamate; D-Glucose; Heme; Mn2+; Zn2+; L-Lysine; L-Aspartate; Sulfate; L-Arginine; L-Glutamine; Ornithine; Urea; Choline; D-Ribose; L-Leucine; Galactose; Putrescine; L-Histidine; L-Proline; Co2+; Xylose; L-Valine; L-Threonine; Maltose; Nitrate; Taurine; L-Arabinose; Ni2+; Spermidine; H2S2O3; Thiamin; L-Isoleucine; Carnitine; BET; Vitamin B12; crotonobetaine; fe3; H+; Uracil; Cytidine; Uridine; XAN; Guanosine; L-Malate; Na+; Citrate; L-Alanine; L-Methionine; BIOT; Riboflavin; L-Cysteine; L-Tyrosine; L-Phenylalanine; L-Serine; PAN; NH3; Pyruvate; Glycolate; N-Acetyl-D-glucosamine; Acetate; D-Alanine; Arsenite; L-Asparagine; Ca2+; Cd2+; CELB; Cu2+; Fe2+; Formate; D-Fructose; Fumarate; GABA; GLUM; GLCN; D-Glucarate; Glucuronate; Glycerol; Glycine; L-Inositol; K+; LACT; L-Lactate; Amylotriose; D-Mannose; Melibiose; D-Mannitol; Molybdate; Propionate; PPi; Puromycin; L-Rhamnose; Salicin; Sorbitol; D-Serine; Succinate; Sucrose; L-Tryptophan; D-Galacturonate; Xanthosine; 2-keto-3-deoxygluconate; Butyrate; Ribitol; L-Fucose; L-Ascorbate; Cl-; Deoxyguanosine; D-Lactate; Deoxyuridine; D-Galactonate; H2; Hg2+; Maltotetraose; Mg; S-Adenosyl-L-methionine; Pb; 4-Hydroxyphenylacetate; D-Arabinose; CoA; Maltoheptaose; Maltodextrin; Benzoate; Xylitol; Itaconate; mql7; Menaquinone 7; methymenaquinol 7; methylmenaquinone 7; Arsenate; Stachyose; Oxalate; GTP; (2,1-beta-D-fructan); Deoxycholate; Cholate; beta-Lactose; Lacto-N-biose; Folate; Maltotridecaose-e0; H2O; Maltooctaose-e0; Maltohexaose-e0; Maltoundecaose-e0; N-Acetyl-D-chondrosamine; (5beta,7alpha,12alpha)-7,12-dihydroxy-3-oxocholan-24-oate; 6-deoxy-6-sulfo-D-glucopyranose; (S)-2,3-Dihydroxypropane-1-sulfonate-e0; Cellulose-e0; Xylan-b-1-4-e0.
Boundary reactions, extracellular space, leaves the system: Glycogen; CO2; O2; 5-Methylthio-D-ribose; (R)-1,2-Propanediol; 1,2-Propanediol; Acetaldehyde; HCN; DMSO; Methyl sulfide; Ethanol; Formaldehyde; D-Glyceraldehyde; H2O2; H2S; indol; Nitrous oxide; NO; Propanal; (CH3)3NO; MTTL; Methane; CO; Methanol; N2; hn; n-Butanol; Acetone; 1,3-Propanediol.
Boundary reactions, cytosol, leaves the system: p-Cresol.